Methane metabolism - Afipia carboxidovorans OM5 (Goettingen)
KEGG pathway ocg00680
Organism: Afipia carboxidovorans OM5 (Goettingen) (Prokaryotes > Bacteria > Alphaproteobacteria > Afipia)
Genes are placed on KEGG's reference pathway by orthology. The organism may not use every step.
Class: Metabolism > Energy metabolism

Methane is metabolized principally by methanotrophs and methanogens in the global carbon cycle. Methanotrophs consume methane as the only source of carbon, while methanogens produce methane as a metabolic byproduct. Methylotrophs, which are microorganisms that can obtain energy for growth by oxidizing one-carbon compounds, such as methanol and methane, are situated between methanotrophs and methanogens. Methanogens can obtain energy for growth by converting a limited number of substrates to methane under anaerobic conditions. Three types of methanogenic pathways are known: CO2 to methane, methanol to methane, and acetate to methane. Methanogens use 2-mercaptoethanesulfonate (CoM; coenzyme M) as the terminal methyl carrier in methanogenesis and have four enzymes for CoM biosynthesis. Coenzyme B-Coenzyme M heterodisulfide reductase (Hdr), requiring for the final reaction steps of methanogenic pathway, is divided into two types: cytoplasmic HdrABC in most methanogens and membrane-bound HdrED in Methanosarcina species. In methanotrophs and methyltrophs methane is oxidized to form formaldehyde, which is at the diverging point for further oxidation to CO2 for energy source and assimilation for biosynthesis. There are three pathways that convert formaldehyde to C2 or C3 compounds: serine pathway, ribulose monophosphate pathway, and xylulose monophosphate pathway. The first two pathways are found in prokaryotes and the third is found in yeast. As a special case of methylotrophs, various amines can be used as carbon sources in trimethylamine metabolism.

[Serine biosynthesis, glycerate-3P => serine (module M00020, complete in this genome)]
(1) 3-Phospho-D-glycerate => 3-Phosphonooxypyruvate. 3-Phospho-D-glycerate + NAD+ <=> 3-Phosphonooxypyruvate + NADH + H+ (R01513, EC 1.1.1.95). Catalysed by D-3-phosphoglycerate dehydrogenase / 2-oxoglutarate reductase: serA2 (OCA5_c09490).
(2) 3-Phosphonooxypyruvate => O-Phospho-L-serine. O-Phospho-L-serine + 2-Oxoglutarate <=> 3-Phosphonooxypyruvate + L-Glutamate (R04173, EC 2.6.1.52). Catalysed by phosphoserine aminotransferase: serC (OCA5_c09480).
(3) O-Phospho-L-serine => L-Serine. O-Phospho-L-serine + H2O <=> L-Serine + Orthophosphate (R00582, EC 3.1.3.3). Catalysed by phosphoserine phosphatase: serB (OCA5_c26900).

[Formaldehyde assimilation, serine pathway (module M00346, partly present)]
(1) Glycine => L-Serine. 5,10-Methylenetetrahydrofolate + Glycine + H2O <=> Tetrahydrofolate + L-Serine (R00945, EC 2.1.2.1). Catalysed by glycine hydroxymethyltransferase: glyA (OCA5_c21580).
(2) L-Serine => Hydroxypyruvate. L-Serine + Glyoxylate <=> Hydroxypyruvate + Glycine (R00588, EC 2.6.1.45). Catalysed by alanine-glyoxylate transaminase / serine-glyoxylate transaminase / serine-pyruvate transaminase: sgaA1 (OCA5_c13760), sgaA2 (OCA5_c13780).
(3) Hydroxypyruvate => D-Glycerate. Reaction R01388. No gene is listed for this step.
(4) D-Glycerate => 2-Phospho-D-glycerate. D-Glycerate + ATP <=> 2-Phospho-D-glycerate + ADP (R08572, EC 2.7.1.165). Catalysed by glycerate 2-kinase: ttuD (OCA5_c06890).
(5) 2-Phospho-D-glycerate <=> Phosphoenolpyruvate. 2-Phospho-D-glycerate <=> Phosphoenolpyruvate + H2O (R00658, EC 4.2.1.11). Catalysed by enolase 1/2/3: eno (OCA5_c17420).
(6) Phosphoenolpyruvate => Oxaloacetate. Orthophosphate + Oxaloacetate <=> H2O + Phosphoenolpyruvate + CO2 (R00345, EC 4.1.1.31). Catalysed by phosphoenolpyruvate carboxylase: ppc (OCA5_c26610).
(7) Oxaloacetate => (S)-Malate. (S)-Malate + NAD+ <=> Oxaloacetate + NADH + H+ (R00342, EC 1.1.1.37). Catalysed by malate dehydrogenase: mdh (OCA5_c33630).
(8) (S)-Malate => L-Malyl-CoA. Reaction R01256. No gene is listed for this step.
(9) L-Malyl-CoA => Glyoxylate. Reaction R00473. No gene is listed for this step.
(10) Glyoxylate => Glycine. Reaction R00588 (sgaA1, sgaA2), as in step 2 of module M00346.

[F420 biosynthesis, archaea (module M00378, partly present)]
(1) 5-Amino-6-(1-D-ribitylamino)uracil => 5-Amino-5-(4-hydroxybenzyl)-6-(D-ribitylimino)-5,6-dihydrouracil. 5-Amino-6-(1-D-ribitylamino)uracil + L-Tyrosine + S-Adenosyl-L-methionine <=> 5-Amino-5-(4-hydroxybenzyl)-6-(D-ribitylimino)-5,6-dihydrouracil + Iminoglycine + L-Methionine + 5'-Deoxyadenosine (R12161, EC 2.5.1.147). Catalysed by FO synthase: fbiC (OCA5_c29510).
(2) 5-Amino-5-(4-hydroxybenzyl)-6-(D-ribitylimino)-5,6-dihydrouracil => 7,8-Didemethyl-8-hydroxy-5-deazariboflavin. 5-Amino-5-(4-hydroxybenzyl)-6-(D-ribitylimino)-5,6-dihydrouracil + S-Adenosyl-L-methionine <=> 7,8-Didemethyl-8-hydroxy-5-deazariboflavin + Ammonia + L-Methionine + 5'-Deoxyadenosine (R12162, EC 4.3.1.32). Catalysed by FO synthase: fbiC.
(3) New starting compound: (2S)-2-Phospholactate => (2S)-Lactyl-2-diphospho-5'-guanosine. (2S)-2-Phospholactate + GTP <=> (2S)-Lactyl-2-diphospho-5'-guanosine + Diphosphate (R09397, EC 2.7.7.68). Catalysed by 2-phospho-L-lactate/phosphoenolpyruvate guanylyltransferase: OCA5_c29520.
(4) (2S)-Lactyl-2-diphospho-5'-guanosine + 7,8-Didemethyl-8-hydroxy-5-deazariboflavin => Coenzyme F420-0. 7,8-Didemethyl-8-hydroxy-5-deazariboflavin + (2S)-Lactyl-2-diphospho-5'-guanosine <=> Coenzyme F420-0 + GMP (R09398, EC 2.7.8.28). Catalysed by LPPG:FO 2-phospho-L-lactate transferase: cofD (OCA5_c29530).
(5) Coenzyme F420-0 => Coenzyme F420-1. Coenzyme F420-0 + GTP + L-Glutamate <=> Coenzyme F420-1 + GDP + Orthophosphate (R09399, EC 6.3.2.31). Catalysed by coenzyme F420-0:L-glutamate ligase / coenzyme F420-1:gamma-L-glutamate ligase: cofE (OCA5_c29540).
(6) Coenzyme F420-1 => Coenzyme F420. Coenzyme F420-1 + GTP + L-Glutamate <=> Coenzyme F420 + GDP + Orthophosphate (R09400, EC 6.3.2.34). Catalysed by coenzyme F420-0:L-glutamate ligase / coenzyme F420-1:gamma-L-glutamate ligase: cofE.

[Formaldehyde assimilation, xylulose monophosphate pathway (module M00344, partly present)]
(1) Formaldehyde => Glycerone. Reaction R01440. No gene is listed for this step.
(2) Glycerone => Glycerone phosphate. Reaction R01011. No gene is listed for this step.
(3) Glycerone phosphate <=> D-Fructose 1,6-bisphosphate. D-Fructose 1,6-bisphosphate <=> Glycerone phosphate + D-Glyceraldehyde 3-phosphate (R01068, EC 4.1.2.13). Catalysed by fructose-bisphosphate aldolase, class I: fbaB (OCA5_c08040); fructose-bisphosphate aldolase, class II: cbbA (OCA5_pHCG300460).
(4) D-Fructose 1,6-bisphosphate => D-Fructose 6-phosphate. D-Fructose 1,6-bisphosphate + H2O <=> D-Fructose 6-phosphate + Orthophosphate (R00762, EC 3.1.3.11). Catalysed by fructose-1,6-bisphosphatase I: cbbF (OCA5_pHCG300410); fructose-1,6-bisphosphatase II / sedoheptulose-1,7-bisphosphatase: glpX (OCA5_c20090).

[Further reactions]
* Acetate <=> Acetyl phosphate. ATP + Acetate <=> ADP + Acetyl phosphate (R00315, EC 2.7.2.1). Catalysed by acetate kinase: ackA (OCA5_c30850).
* Acetyl phosphate <=> Acetyl-CoA. Acetyl-CoA + Orthophosphate <=> CoA + Acetyl phosphate (R00230, EC 2.3.1.8). Catalysed by phosphate acetyltransferase: OCA5_c13270, pta (OCA5_c30860).
* Acetate <=> Acetyl-CoA. ATP + Acetate + CoA <=> AMP + Diphosphate + Acetyl-CoA (R00235, EC 6.2.1.1). Catalysed by acetyl-CoA synthetase: acsA (OCA5_c01950).
* (2R)-3-Sulfolactate => 3-Sulfopyruvate. (2R)-3-Sulfolactate + NAD+ <=> 3-Sulfopyruvate + NADH + H+ (R07136, EC 1.1.1.37). Catalysed by malate dehydrogenase: mdh.
* L-Serine => 5,10-Methylenetetrahydromethanopterin. L-Serine + 5,6,7,8-Tetrahydromethanopterin <=> 5,10-Methylenetetrahydromethanopterin + Glycine + H2O (R09099, EC 2.1.2.1). Catalysed by glycine hydroxymethyltransferase: glyA.
* 2-Phospho-D-glycerate <=> 3-Phospho-D-glycerate (R01518, EC 5.4.2.11). Catalysed by 2,3-bisphosphoglycerate-dependent phosphoglycerate mutase: gpmA (OCA5_c01080).
* Phosphoenolpyruvate => Enolpyruvoyl-2-diphospho-5'-guanosine. Phosphoenolpyruvate + GTP <=> Enolpyruvoyl-2-diphospho-5'-guanosine + Diphosphate (R12646, EC 2.7.7.105). Catalysed by 2-phospho-L-lactate/phosphoenolpyruvate guanylyltransferase: OCA5_c29520.
* Enolpyruvoyl-2-diphospho-5'-guanosine + 7,8-Didemethyl-8-hydroxy-5-deazariboflavin => Dehydro coenzyme F420-0. Enolpyruvoyl-2-diphospho-5'-guanosine + 7,8-Didemethyl-8-hydroxy-5-deazariboflavin <=> GMP + Dehydro coenzyme F420-0 (R12648, EC 2.7.8.28). Catalysed by LPPG:FO 2-phospho-L-lactate transferase: cofD.
* Formate => CO2. Formate + NAD+ <=> H+ + CO2 + NADH (R00519, EC 1.17.1.9). Catalysed by formate dehydrogenase major subunit: fdhA1 (OCA5_c13060), fdhA2 (OCA5_c13660), fdoG (OCA5_c28100); formate dehydrogenase iron-sulfur subunit: fdhB (OCA5_c13070), fdoH (OCA5_c28090); formate dehydrogenase subunit gamma: OCA5_c28080; formate dehydrogenase beta subunit: nuoF1 (OCA5_c13650).
* S-(Hydroxymethyl)glutathione => S-Formylglutathione. S-(Hydroxymethyl)glutathione + NAD+ <=> S-Formylglutathione + NADH + H+ (R06983, EC 1.1.1.284). Catalysed by S-(hydroxymethyl)glutathione dehydrogenase / alcohol dehydrogenase: OCA5_c12230, adhI (OCA5_c22750).

[Compounds on the reference map, across all species]
CO2; Pyruvate; Acetyl-CoA; Acetate; Oxaloacetate; Glycine; Glyoxylate; Formate; L-Serine; Formaldehyde; Phosphoenolpyruvate; L-Tyrosine; D-Fructose 6-phosphate; Tetrahydrofolate; Glycerone phosphate; D-Glyceraldehyde 3-phosphate; Methanol; 5,10-Methylenetetrahydrofolate; (S)-Malate; Hydroxypyruvate; Glycerone; 3-Phospho-D-glycerate; D-Ribulose 5-phosphate; Methylamine; Acetyl phosphate; D-Xylulose 5-phosphate; CO; D-Glycerate; 2-Oxoadipate; D-Fructose 1,6-bisphosphate; Tyramine; Dimethylamine; Trimethylamine; Sulfoacetaldehyde; 2-Phospho-D-glycerate; Methanofuran; Coenzyme F420; Formylmethanofuran; O-Phospho-L-serine; S-Formylglutathione; N-Methyl-L-glutamate; Reduced coenzyme F420; Trimethylamine N-oxide; 5,6,7,8-Tetrahydromethanopterin; 5-Formyl-5,6,7,8-tetrahydromethanopterin; Methane; 3-Phosphonooxypyruvate; Coenzyme M; 2-(Methylthio)ethanesulfonate; 5,10-Methenyltetrahydromethanopterin; L-Malyl-CoA; 5,10-Methylenetetrahydromethanopterin; 5-Methyl-5,6,7,8-tetrahydromethanopterin; Coenzyme B; 5-Amino-6-(1-D-ribitylamino)uracil; Coenzyme M 7-mercaptoheptanoylthreonine-phosphate heterodisulfide; 3-Sulfopyruvate; D-arabino-Hex-3-ulose 6-phosphate; (2R)-O-Phospho-3-sulfolactate; (2R)-3-Sulfolactate; S-(Hydroxymethyl)glutathione; (R)-(Homo)2-citrate; 2-Oxopimelate; 2-Oxosuberate; 7-Oxoheptanoic acid; 7-Mercaptoheptanoic acid; 7-Mercaptoheptanoylthreonine; (-)-threo-Iso(homo)2-citrate; (R)-(Homo)3-citrate; (-)-threo-Iso(homo)3-citrate; 5-Methyl-H4SPT; Tetrahydrosarcinapterin; Coenzyme F420-3; Coenzyme F420-1; Coenzyme F420-0; 7,8-Didemethyl-8-hydroxy-5-deazariboflavin; (2S)-Lactyl-2-diphospho-5'-guanosine; (2S)-2-Phospholactate; cis-(Homo)2-aconitate; cis-(Homo)3-aconitate; gamma-Glutamyltyramine; (5-Formylfuran-3-yl)methyl phosphate; [5-(Aminomethyl)furan-3-yl]methyl phosphate; [5-(Aminomethyl)furan-3-yl]methyl diphosphate; (4-{4-[2-(gamma-L-Glutamylamino)ethyl]phenoxymethyl}furan-2-yl)methanamine; 5-Amino-5-(4-hydroxybenzyl)-6-(D-ribitylimino)-5,6-dihydrouracil; Dehydro coenzyme F420-0; Enolpyruvoyl-2-diphospho-5'-guanosine

[Modules complete in this genome]
* Serine biosynthesis, glycerate-3P => serine (M00020)

[Related pathways]
* Glycolysis / Gluconeogenesis; Pentose phosphate pathway; Glycine, serine and threonine metabolism; Lysine biosynthesis; Glyoxylate and dicarboxylate metabolism; Riboflavin metabolism; Folate biosynthesis; Nitrogen metabolism; Sulfur metabolism
